One subsystem of AGORA2 Clostridioides difficile 050 P50 2011, a genome-scale metabolic model of Clostridioides difficile 050 P50 2011, version 2.01: 18 reactions and 35 genes.

1. aspartate kinase, irreversible
   L-aspartate + ATP => 4-Phospho-L-aspartate + ADP  (cytosol)
   Genes: 997828.4.2419.peg or 997828.4.3141.peg

2. aspartate-semialdehyde dehydrogenase, EC 1.2.1.11
   L-Aspartate 4-semialdehyde + NADP+ + phosphate <=> 4-Phospho-L-aspartate + H+ + NADPH  (cytosol)
   Genes: 997828.4.297_2.peg

3. choline dehydrogenase, EC 1.1.1.-, 1.1.1.1
   Choline + NAD+ => betaine aldehyde + H+ + NADH  (cytosol)
   Genes: WP_003428681.1 or HMPREF1123_RS16705 or HMPREF1123_RS07450 or HMPREF1123_RS18565 or HMPREF1123_RS16565 or WP_003427303.1 or HMPREF1123_RS18050 or WP_003425185.1

4. homoserine dehydrogenase (NADH), EC 1.1.1.3
   L-homoserine + NAD+ <=> L-Aspartate 4-semialdehyde + H+ + NADH  (cytosol)
   Genes: 997828.4.2273.peg or 997828.4.3309.peg or 997828.4.3865.peg

5. homoserine dehydrogenase (NADPH), EC 1.1.1.3
   L-homoserine + NADP+ <=> L-Aspartate 4-semialdehyde + H+ + NADPH  (cytosol)
   Genes: 997828.4.2273.peg or 997828.4.3309.peg or 997828.4.3865.peg

6. homoserine kinase, EC 2.7.1.39
   ATP + L-homoserine => ADP + H+ + O-phosphonato-L-homoserine(2-)  (cytosol)
   Genes: 997828.4.2802_6.peg

7. Threonine Synthase, EC 4.2.3.1
   H2O + O-phosphonato-L-homoserine(2-) => phosphate + L-threonine  (cytosol)
   Genes: 997828.4.2801.peg

8. Threonine aldolase
   L-threonine => Acetaldehyde + Glycine  (cytosol)
   Genes: 997828.4.3502.peg

9. glycine-cleavage complex, EC 1.4.4.2
   Glycine + H+ + Lipoylprotein => S-Aminomethyldihydrolipoylprotein + CO2  (cytosol)
   Genes: HMPREF1123_RS00480 or HMPREF1123_RS0119360

10. glycine cleavage complex, EC 2.1.2.10
   S-Aminomethyldihydrolipoylprotein + 5,6,7,8-Tetrahydrofolate => Dihydrolipolprotein + 5,10-Methylenetetrahydrofolate + Ammonium  (cytosol)
   Genes: (HMPREF1123_RS12490 and unknown gene) or (HMPREF1123_RS11160 or WP_003425284.1)

11. glycine-cleavage complex, EC 1.8.1.4
   Dihydrolipolprotein + NAD+ => H+ + Lipoylprotein + NADH  (cytosol)
   Genes: HMPREF1123_RS12460 or (HMPREF1123_RS12490 and unknown gene) or (HMPREF1123_RS00480 and HMPREF1123_RS12490 and HMPREF1123_RS0119360)

12. L-threonine dehydrogenase, EC 1.1.1.103
   NAD+ + L-threonine => L-2-amino-3-oxobutanoic acid + H+ + NADH  (cytosol)
   Genes: 997828.4.3646.peg

13. L-Threonine Deaminase, EC 4.3.1.19
   L-threonine => 2-Oxobutanoate + Ammonium  (cytosol)
   Genes: 997828.4.2143_1.peg or 997828.4.2165_1.peg

14. 2-Oxobutanoate Dehydrogenase, Cytosolic
   2-Oxobutanoate + CoA + NAD+ => CO2 + NADH + Propanoyl-CoA  (cytosol)

15. 3-Phospho-D-glycerateNAD+ 2-oxidoreductase, EC 1.1.1.95
   3-Phospho-D-glycerate + NAD+ <=> 3-phosphonatooxypyruvate(3-) + H+ + NADH  (cytosol)
   Genes: 997828.4.1455.peg

16. Phosphoserine Phosphatase (L-Serine), EC 3.1.3.3
   H2O + O-Phospho-L-serine => phosphate + L-serine  (cytosol)
   Genes: 997828.4.1124_4.peg or 997828.4.1604_4.peg or 997828.4.1605_4.peg or 997828.4.1675_4.peg or 997828.4.3442_4.peg

17. glycine hydroxymethyltransferase
   L-serine + 5,6,7,8-Tetrahydrofolate => Glycine + H2O + 5,10-Methylenetetrahydrofolate  (cytosol)
   Genes: 997828.4.548.peg or 997828.4.663.peg

18. serine-pyruvate aminotransferase, EC 2.6.1.51
   Pyruvate + L-serine <=> L-alanine + 3-hydroxypyruvate  (cytosol)
   Genes: unknown gene and HMPREF1123_RS13450

Subsystem: Glycine, serine, alanine, and threonine metabolism